One subsystem of salmonella.xml.me (danielhyduke/cobrapy), a genome-scale metabolic model of Salmonella enterica subsp. enterica serovar Typhimurium str. LT2: 334 reactions.

- 0.02702 dCTP [cytoplasm] + 0.000223 S-Adenosyl-L-methionine [cytoplasm] + 0.09158 L-Cysteine [cytoplasm] + 0.000223 Pyridoxal-5-phosphate [cytoplasm] + 0.000223 Siroheme [cytoplasm] + 0.4232 L-Valine [cytoplasm] + 0.2958 L-Arginine [cytoplasm] + 0.007106 Fe2 [cytoplasm] + 0.000223 10-Formyltetrahydrofolate [cytoplasm] + 0.2151 GTP [cytoplasm] + 0.1441 UTP [cytoplasm] + 0.011843 Ammonium [cytoplasm] + 0.09474 L-Histidine [cytoplasm] + 0.1335 CTP [cytoplasm] + 0.02632 phosphatidylethanolamine-dihexadec-9enoyl-n-C161 [cytoplasm] + 0.04148 phosphatidylethanolamine-dihexadecanoyl-n-C160 [periplasm] + 0.003948 Sulfate [cytoplasm] + 0.2211 L-Proline [cytoplasm] + 0.1776 potassium [cytoplasm] + 0.02617 dTTP [cytoplasm] + 0.000223 Protoheme [cytoplasm] + 0.001831 Nicotinamide-adenine-dinucleotide [cytoplasm] + 0.000223 Flavin-adenine-dinucleotide-oxidized [cytoplasm] + 0.5137 L-Alanine [cytoplasm] + 0.000223 5-10-Methylenetetrahydrofolate [cytoplasm] + 0.000223 Thiamine-diphosphate [cytoplasm] + 0.003158 Molybdate-MoO4 [cytoplasm] + 0.004737 Chloride [cytoplasm] + 0.2411 L-Asparagine [cytoplasm] + 0.02617 dATP [cytoplasm] + 0.04889 phosphatidylethanolamine-dihexadec-9enoyl-n-C161 [periplasm] + 0.1379 L-Tyrosine [cytoplasm] + 0.2411 L-Aspartate [cytoplasm] + 0.01389 two-disacharide-linked-murein-units-pentapeptide-crosslinked-tetrapeptide-A2pm-D-ala--middle-of-chain [periplasm] + 0.2632 L-Glutamate [cytoplasm] + 0.2905 L-Isoleucine [cytoplasm] + 0.4505 L-Leucine [cytoplasm] + 0.000223 Riboflavin [cytoplasm] + 0.000223 5-6-7-8-Tetrahydrofolate [cytoplasm] + 0.01945 KDO-2-lipid-IV-A [extracellular] + 0.007106 Fe3 [cytoplasm] + 0.3432 L-Lysine [cytoplasm] + 0.003158 Zinc [cytoplasm] + 54.462 H2O [cytoplasm] + 5.5e-05 Undecaprenyl-diphosphate [cytoplasm] + 0.003158 Co2 [cytoplasm] + 0.2537 L-Threonine [cytoplasm] + 59.984 ATP [cytoplasm] + 0.000447 Nicotinamide-adenine-dinucleotide-phosphate [cytoplasm] + 0.1759 L-Phenylalanine [cytoplasm] + 0.000223 2-Octaprenyl-6-hydroxyphenol [cytoplasm] + 0.000576 Coenzyme-A [cytoplasm] + 0.003158 Cu2 [cytoplasm] + 0.02233 phosphatidylethanolamine-dihexadecanoyl-n-C160 [cytoplasm] + 0.003158 Mn2 [cytoplasm] + 0.004737 Calcium [cytoplasm] + 0.1537 L-Methionine [cytoplasm] + 0.6126 Glycine [cytoplasm] + 0.007895 magnesium [cytoplasm] + 0.2158 L-Serine [cytoplasm] + 0.2632 L-Glutamine [cytoplasm] + 0.02702 dGTP [cytoplasm] + 0.05684 L-Tryptophan [cytoplasm] -> 59.806 Phosphate [cytoplasm] + 59.81 ADP [cytoplasm] + 0.7739 Diphosphate [cytoplasm] + 59.81 H [cytoplasm]. E coli biomass objective function iAF1260   core  with 5981 GAM estimate, no gene assigned.
- 4-Aminobenzoate [extracellular] <-> 4-Aminobenzoate [cytoplasm]. 4 aminobenzoate extracellular to cytosol, no gene assigned.
Boundary reactions, cytoplasm, leaves the system: 4-Hydroxy-benzyl-alcohol; 5-deoxyribose; 4-hydroxy-5-methyl-3-2H-furanone; Oxamate.
Boundary reactions, extracellular, leaves the system: Chitobiose; Pyridoxine; Pyridoxal; R-Propane-1-2-diol; S-Propane-1-2-diol; 1-4-alpha-D-glucan; 1-5-Diaminopentane; 2-3-Cyclic-AMP; 2-3-Cyclic-CMP; 2-3-Cyclic-GMP; 2-3-Cyclic-UMP; 2-3-diaminopropionate; meso-2-6-Diaminoheptanedioate; 2-Dehydro-3-deoxy-D-gluconate; 3-4-Dihydroxyphenylacetaldehyde; 3-AMP; 3-cmp; 3-GMP; 3-hydroxycinnamic-acid; 3-3-hydroxy-phenyl-propionate; 3-UMP; 4-Aminobutanoate; 4-Hydroxyphenylacetaldehyde; 5-Dehydro-D-gluconate; L-alanine-D-glutamate-meso-2-6-diaminoheptanedioate-D-alanine; L-alanine-D-glutamate-meso-2-6-diaminoheptanedioate; Acetate; Acetoacetate; Acetaldehyde; N-Acetyl-D-galactosamine-1-phosphate; N-Acetyl-D-galactosamine; N-Acetyl-D-glucosamine-1-phosphate; N-Acetyl-D-glucosamine; N-Acetyl-D-mannosamine; N-Acetylmuramate; N-Acetylneuraminate; 4-Amino-4-deoxy-L-arabinose-modified-core-oligosaccharide-lipid-A; O-Acetyl-L-serine; Adenine; Adenosine; Adenosylcobalamin; silver; Agmatine; 2-Oxoglutarate; beta-Alanine; D-Alanine; L-Alanine; D-Alanyl-D-alanine; D-Allose; Allantoin; AMP; N-Acetyl-D-glucosamine-anhydrous-N-Acetylmuramic-acid; L-Arabinose; aerobactin-minus-Fe3; Aerobactin; L-Arginine; L-Ascorbate; L-Asparagine; arsenite; L-Aspartate; Butyrate-n-C40; butanesulfonate; Cobinamide; Cob-I-alamin; Cadmium; Cys-Gly; Choline; Isocitrate; cis-Aconitate; CMP; core-oligosaccharide-lipid-A; coprogen; coprogen-unloaded-no-Fe-III-; L-Carnitine; Cytosine; Cu; Hydrogen-cyanide; Cyanate; D-Cysteine; L-Cysteine; L-Cystine; Cytidine; Deoxyadenosine; dAMP; Decanoate-n-C100; dCMP; Deoxycytidine; Dodecanoate-n-C120; dGMP; Deoxyguanosine; Dihydroxyacetone; dIMP; Deoxyinosine; Dimethyl-sulfide; Dimethyl-sulfoxide; Dopamine; dTMP; dUMP; Deoxyuridine; enterobacterial-common-antigen-x4-core-oligosaccharide-lipid-A; phosphoethanolamine-KDO-2-lipid-A; Enterochelin; Ethanolamine; ethanesulfonate; Ethanol; D-Fructose-6-phosphate; Formaldehyde; Fe2; Fe-III-dicitrate; ferric-2-3-dihydroxybenzoylserine; Fe-III-hydroxamate; Fe-III-hydoxamate-unloaded; Ferrichrome; Ferrichrome-minus-Fe-III; Fe-enterobactin; ferroxamine; ferroxamine-minus-Fe-3; Formate; D-Fructose; fructoselysine; D-Fructuronate; L-Fucose; Fumarate; D-Glucose-1-phosphate; sn-Glycero-3-phosphocholine; sn-Glycero-3-phosphoethanolamine; Glycerophosphoglycerol; sn-Glycero-3-phospho-1-inositol; Glycerophosphoserine; D-Glucose-6-phosphate; alpha-D-Galactose-1-phosphate; beta-D-Galactose; D-Galactose; D-Galactarate; D-Galactonate; L-Galactonate; Galactitol; D-Galacturonate; D-Glucosamine-6-phosphate; D-Glucosamine; gamma-butyrobetaine; GDP; D-Glucose; D-Gluconate; D-Glucarate; D-Glucuronate-1-phosphate; D-Glucuronate; L-Glutamine; L-Glutamate; Glycine.
Boundary reactions, extracellular, leaves the system: D-Glyceraldehyde; Glycine-betaine; Glycerol-2-phosphate; Glycerol-3-phosphate; R-Glycerate; Glycolate; GMP; Guanosine; Oxidized-glutathione; Reduced-glutathione; GTP; Guanine; H2; Hydrogen-peroxide; Hydrogen-sulfide; hepta-acylated-core-oligosaccharide-lipid-A-E-coli; hepta-acylated-KDO-2-lipid-A; Hexadecanoate-n-C160; Hexadecenoate-n-C161; Hg2; L-Histidine; L-Homoserine; Hexanoate-n-C60; Hypoxanthine; L-Idonate; L-Isoleucine; IMP; Indole; myo-Inositol; Inosine; Isethionic-acid; KDO-2-lipid-IV-A; D-Lactate; L-Lactate; Lactose; L-Leucine; cold-adapted-KDO-2-lipid-A; KDO-2-lipid-A; L-Lysine; L-Lyxose; D-Malate; L-Malate; Maltose; Maltohexaose; Maltopentaose; Maltotriose; Maltotetraose; D-Mannose-6-phosphate; D-Mannose; 2-alpha-D-Mannosyl-D-glycerate; Melibiose; D-Methionine; L-Methionine; L-methionine-R-sulfoxide; L-Methionine-Sulfoxide; myo-Inositol-hexakisphosphate; S-Methyl-L-methionine; D-Mannitol; methanesulfonate; Nitrous-oxide; Sodium; Nicotinate; nickel; NMN; Nitrite; Nitrate; Nitric-oxide; Superoxide-anion; octadecanoate-n-C180; octadecenoate-n-C181; octanoate-n-C80; Ornithine; Orotate; Oxaloacetate; Phenylacetaldehyde; Phenethylamine; L-Phenylalanine; Protoheme; R-Pantothenate; Propionate-n-C30; Propanal; Phenylpropanoate; Phosphonate; L-Proline; L-Prolinylglycine; psicoselysine; O-Phospho-L-serine; Putrescine; Pyruvate; alpha-D-Ribose-5-phosphate; D-Ribose; L-Rhamnose; D-Sorbitol; D-Serine; L-Serine; Shikimate; sulfur-dioxide; Sulfite; Spermidine; Succinate; Sucrose; sulfoacetate; L-tartrate; Taurine; Thiocyanate; L-Threonine; L-Threonine-O-3-phosphate; Thymine; Thymidine; trimethylamine; Trimethylamine-N-oxide; Trehalose; L-Tryptophan; Thiosulfate; tetradecanoate-n-C140; tetradecenoate-n-C141; tungstate; Tyramine; L-Tyrosine; Phosphotyrosine; UDP-N-acetyl-D-glucosamine; UDP-N-acetyl-D-galactosamine; UDPglucose; UDPgalactose; UDP-D-glucuronate; UMP; Uracil; Urea; Uridine; L-Valine; Xanthine; Xanthosine-5-phosphate; Xanthosine; D-Xylose; L-Xylulose; 2-Aminoethylphosphonate; 4-Hydroxyphenylacetate; residual-atoms-of-reaction-DMBZIDSYN; O-antigen-x20-core-oligosaccharide-lipid-A; Salmochelin-S4; Salmochelin-S4-Fe-III; Salmochelin-SX; D-Tagatose; Aminoimidazole-riboside; Phosphoenolpyruvate; D-Glycerate-2-phosphate; 3-Phospho-D-glycerate; Tetrathionate; Formamide; D-tartrate.
Boundary reactions, extracellular, leaves the system: 4-Aminobenzoate; Ferrioxamine-B; Ferrioxamine-B-fe; Ferrioxamine-E; Ferrioxamine-E-fe; Ferrioxamine-G; Ferrioxamine-G-fe; 2-Deoxy-D-ribose.
Boundary reactions, extracellular, both ways: Calcium; Citrate; Chloride; CO2; Co2; Cu2; Fe3; Glycerol; H2O; H; potassium; magnesium; Mn2; Molybdate-MoO4; Ammonium; O2; Phosphate; Sulfate; Thiamin; Zinc.

Subsystem: Exchange